1307442.5 (emmamglass/Bacterial_Pathogens_GENRE_Database): Glutathione metabolism
Organism: Fusobacterium hwasookii ChDC F174
4 reactions and 4 genes.
The model file names no subsystems; reactions are grouped by the subsystem or pathway that their identifiers have in BiGG, VMH, KEGG or MetaCyc, so a group may be only a fragment of its pathway.
Identifiers like fhw:RN87_09705 are KEGG genes, often of other species, which seem to stand in for this genome's matching genes.

- R-S-Cysteinylglycine + H2O <-> Glycine + R-S-Alanine in the cytosol. Cytosol Aminopeptidase (EC 3.4.11.1, 3.4.11.2, 3.4.11.23), encoded by fhw:RN87_09705 or fhw:RN87_03070 or fhw:RN87_00545.
- Cys-Gly + H2O <-> L-Cysteine + Glycine in the cytosol. L-cysteinylglycine dipeptidase (EC 3.4.11.1, 3.4.11.2, 3.4.11.23), encoded by fhw:RN87_09705 or fhw:RN87_03070 or fhw:RN87_00545.
- Oxidized glutathione + NADPH + H+ <-> NADP + 2 GSH in the cytosol. Glutathione Reductase (Nadph) (EC 1.6.4.2, 1.8.1.7), encoded by llm:llmg_2331.
- H2O + GSH <-> Cys-Gly + L-Glutamate in the cytosol. Glutathione Gamma-Glutamylaminopeptidase (EC 2.3.2.2, 3.4.19.13), no gene assigned.